AGORA2 Lachnoclostridium nov ERR2230092: Reactions with no subsystem
Organism: Lachnoclostridium nov ERR2230092
1 reaction.

reaction | equation | compartment | EC | gene rule | PMID
bio1 | 0.0030965 10-Formyltetrahydrofolate + 0.0030965 2-Demethylmenaquinone 8 + 0.0030965 5-Methyltetrahydrofolate + 0.0030965 acyl carrier protein + 0.025011 Peptidoglycan polymer (n subunits) + 0.0030965 Adenosylcobalamin + 0.42793 L-alanine + 0.0030965 S-Adenosyl-L-methionine + 0.2467 L-arginine + 0.20083 L-asparagine + 0.20083 L-aspartate + 40.1102 ATP + 0.0030965 calcium(2+) + 0.0030965 Chloride + 0.010648 cardiolipin (tetraoctadecanoyl, n-C18:0) + 0.010648 cardiolipin (14-methyl-hexadecanoyl, anteiso-C17) + 0.010648 cardiolipin (15-methyl-hexadecanoyl, iso-C17) + 0.0030965 Coenzyme A + 0.0030965 Co2+ + 0.084104 CTP + 0.0030965 Cu2+ + 0.076147 L-cysteine + 0.016957 dATP + 0.015085 dCTP + 0.015085 dGTP + DNA replication + 0.016957 dTTP + 0.0030965 Flavin adenine dinucleotide oxidized + 0.0030965 Fe2+ + 0.0030965 Fe3+ + 0.21909 L-glutamine + 0.21909 L-glutamate + 0.50987 Glycine + 0.001806 glycerol teichoic acid (n=45), linked, unsubstituted + 0.001806 glycerol teichoic acid (n=45), linked, D-ala substituted + 0.001806 glycerol teichoic acid (n=45), linked, glucose substituted + 0.0030965 Reduced glutathione + 0.13541 GTP + 35.5403 Water + 0.079264 L-histidine + 0.2418 L-isoleucine + 0.0030965 potassium + 0.37539 L-leucine + 0.28544 L-lysine + 0.1278 L-methionine + 0.0030965 magnesium + 0.0030965 Mn2+ + 0.0030965 Menaquinone 8 + 0.0030965 Nicotinamide adenine dinucleotide + 0.0030965 Nicotinamide adenine dinucleotide phosphate + 0.010648 phosphatidylethanolamine (dioctadecanoyl, n-C18:0) + 0.010648 Phosphatidylethanolamine (14-methyl-hexadecanoyl, anteiso-C17) + 0.010648 Phosphatidylethanolamine (15-methyl-hexadecanoyl, iso-C17) + 0.010648 Phosphatidylglycerol (dioctadecanoyl, n-C18:0) + 0.010648 Phosphatidylglycerol (14-methyl-hexadecanoyl, anteiso-C17) + 0.010648 Phosphatidylglycerol (15-methyl-hexadecanoyl, iso-C17) + 0.15452 L-phenylalanine + 0.0030965 Protoheme + 0.18435 L-proline + Protein biosynthesis + 0.0030965 Putrescine + 0.0030965 Pyridoxal 5-phosphate + 0.0030965 Ubiquinone-8 + 0.0030965 Riboflavin + RNA transcription + 0.17946 L-serine + 0.0030965 Siroheme + 0.0030965 sulfate + 0.0030965 Spermidine + 0.001885 minor teichoic acid (acetylgalactosamine glucose phosphate, n=30) + 0.001806 teichuronic acid (GlcA + GalNac, 45 repeating unit) + 0.0030965 5,6,7,8-Tetrahydrofolate + 0.0030965 Thiamine diphosphate + 0.21107 L-threonine + 0.047202 L-tryptophan + 0.12068 L-tyrosine + 0.025011 Undecaprenyl diphosphate + 0.001806 UDP-D-glucuronate + 0.090832 UTP + 0.35223 L-valine + 0.0030965 Zinc -> 0.025011 Peptidoglycan polymer (n-1 subunits) + 40 ADP + 0.0030965 apoprotein + Produced biomass + 0.0030965 Cobinamide + 0.0030965 5,6-Dimethylbenzimidazole + 40 proton + 39.9969 hydrogenphosphate + 0.4846 Diphosphate | cytoplasm | - | - | -